iANEO_SB607 (Midnighter/FROG): Vitamin B6 metabolism
Organism: an organism or community that the file does not name
4 reactions and 5 genes.
The model file names no subsystems; reactions are grouped by the subsystem or pathway that their identifiers have in BiGG, VMH, KEGG or MetaCyc, so a group may be only a fragment of its pathway.

- H2O + NAD + D-Erythrose4-phosphate -> NADH + 2 H+ + 4-Phosphoerythronate in the cytosol. D-erythrose 4-phosphate:NAD+ oxidoreductase (EC 1.2.1.72), encoded by CLNEO_21960 and CLNEO_21980.
- H2O + 4-(Phosphonooxy)-threonine -> Phosphate + 4-Hydroxy-L-threonine in the cytosol. O-Phospho-4-hydroxy-L-threonine phospho-lyase (adding water) (EC 4.2.3.1), encoded by CLNEO_22290.
- L-Glutamine + Glyceraldehyde3-phosphate + D-Ribulose5-phosphate -> 3 H2O + Phosphate + Pyridoxal phosphate + L-Glutamate + H+ in the cytosol. Pyridoxal 5-phosphate synthase, encoded by CLNEO_29250.
- 2-Oxoglutarate + 4-(Phosphonooxy)-threonine <-> L-Glutamate + 2-Oxo-3-hydroxy-4-phosphobutanoate in the cytosol. O-Phospho-4-hydroxy-L-threonine:2-oxoglutarate aminotransferase (EC 2.6.1.52), encoded by CLNEO_00440.